One subsystem of EMBL GEMs Parapedobacter koreensis Jip14, a genome-scale metabolic model of Parapedobacter koreensis Jip14: 69 reactions and 27 genes.
The model file names no subsystems; reactions are grouped by the subsystem or pathway that their identifiers have in BiGG, VMH, KEGG or MetaCyc, so a group may be only a fragment of its pathway.

reaction | equation | compartment | EC | gene rule | PMID
3-deoxy -D-manno-octulosonic -acid 8-phosphate synthase | D-Arabinose 5-phosphate + H2O + Phosphoenolpyruvate → 3-Deoxy-D-manno-octulosonate 8-phosphate + Phosphate | cytosol | 2.5.1.55 | WP_090605295.1 | -
3-deoxy-manno-octulosonate-8-phosphatase | H2O + 3-Deoxy-D-manno-octulosonate 8-phosphate → 3-Deoxy-D-manno-2-octulosonate + Phosphate | cytosol | 3.1.3.45 | WP_090603693.1 | -
3-deoxy-manno-octulosonate cytidylyltransferase | CTP + 3-Deoxy-D-manno-2-octulosonate → CMP-3-deoxy-D-manno-octulosonate + Diphosphate | cytosol | 2.7.7.38 | WP_090604477.1 | -
3-deoxy-D-manno-octulosonic acid transferase | CMP-3-deoxy-D-manno-octulosonate + 2,3,2'3'-Tetrakis(beta-hydroxymyristoyl)-D-glucosaminyl-1,6-beta-D-glucosamine 1,4'-bisphosphate → CMP + H+ + KDO-lipid IV(A) | cytosol | 2.4.99.12 | WP_090607834.1 | -
3-deoxy-D-manno-octulosonic acid transferase | CMP-3-deoxy-D-manno-octulosonate + KDO-lipid IV(A) → CMP + H+ + KDO(2)-lipid IV(A) | cytosol | 2.4.99.13 | WP_090607834.1 | -
Endotoxin Synthesis (lauroyl transferase) | Dodecanoyl-ACP (n-C12:0ACP) + KDO(2)-lipid IV(A) → Acyl carrier protein + KDO(2)-lipid IV(A) with laurate | cytosol | 2.3.1.241 | - | -
UDP-N-acetylglucosamine acyltransferase | (R)-3-Hydroxytetradecanoyl-[acyl-carrier protein] + UDP-N-acetyl-D-glucosamine ⇌ Acyl carrier protein + UDP-3-O-(3-hydroxytetradecanoyl)-N-acetylglucosamine | cytosol | 2.3.1.129 | WP_090606626.1 or (WP_079717265.1 and WP_090606626.1) | -
UDP-2-N-acetylglucose-2,3-diamine acyltransferase | (R)-3-Hydroxytetradecanoyl-[acyl-carrier protein] + UDP-2-N-acetylglucose-2,3-diamine ⇌ Acyl carrier protein + H+ + UDP-3-N-(3-hydroxytetradecanoyl)-2-N-acetylglucosediamine | cytosol | - | WP_090606626.1 | -
UDP-3-N-2-N-acetylglucosediamine deacetylase | H2O + UDP-3-N-(3-hydroxytetradecanoyl)-2-N-acetylglucosediamine → Acetate + UDP-3-N-(3-hydroxytetradecanoyl)-glucose-2,3-diamine | cytosol | - | - | -
UDP-3-N-(3-hydroxymyristoyl)glucosediamine 2-N-acyltransferase | (R)-3-Hydroxytetradecanoyl-[acyl-carrier protein] + UDP-3-N-(3-hydroxytetradecanoyl)-glucose-2,3-diamine → Acyl carrier protein + H+ + UDP-2,3-bis(3-hydroxytetradecanoyl)glucosediamine | cytosol | - | WP_090606629.1 | -
Lipid A disaccaride synthase (glucosediaminyl) | 2,3-Bis(3-hydroxytetradecanoyl)-beta-D-glucosediamine 1-phosphate + UDP-2,3-bis(3-hydroxytetradecanoyl)glucosediamine → H+ + UDP + Lipid A Disaccharide (glucosediaminyl) | cytosol | - | WP_090605954.1 | -
Tetraacyldisaccharide 4'kinase (glucosediaminyl) | ATP + Lipid A Disaccharide (glucosediaminyl) → ADP + H+ + 2,3,2'3'-Tetrakis(beta-hydroxymyristoyl)-D-glucosaminyl-1,6-beta-D-glucosediaminyl 1,4'-bisphosphate | cytosol | - | WP_090606578.1 | -
3-deoxy-D-manno-octulosonic acid transferase (glucosediaminyl) | CMP-3-deoxy-D-manno-octulosonate + 2,3,2'3'-Tetrakis(beta-hydroxymyristoyl)-D-glucosaminyl-1,6-beta-D-glucosediaminyl 1,4'-bisphosphate → CMP + H+ + KDO-lipid IV(A) (glucosediaminyl) | cytosol | - | WP_090607834.1 | -
3-deoxy-D-manno-octulosonic acid transferase (glucosediaminyl) | CMP-3-deoxy-D-manno-octulosonate + KDO-lipid IV(A) (glucosediaminyl) → CMP + H+ + KDO(2)-lipid IV(A) (glucosediaminyl) | cytosol | - | WP_090607834.1 | -
Endotoxin Synthesis (lauroyl transferase) (glucosediaminyl) | Dodecanoyl-ACP (n-C12:0ACP) + KDO(2)-lipid IV(A) (glucosediaminyl) → Acyl carrier protein + KDO(2)-lipid IV(A) with laurate (glucosediaminyl) | cytosol | - | - | -
Endotoxin Synthesis (myristoyl transferase) (glucosediaminyl) | Myristoyl-ACP (n-C14:0ACP) + KDO(2)-lipid IV(A) with laurate (glucosediaminyl) → Acyl carrier protein + KDO(2)-lipid (A) (glucosediaminyl) | cytosol | - | - | -
Heptosyltransferase I (LPS core synthesis) (glucosediaminyl) | ADP-L-glycero-D-manno-heptose + KDO(2)-lipid (A) (glucosediaminyl) → ADP + H+ + Heptosyl-kdo2-lipidA (glucosediaminyl) | cytosol | - | - | -
Heptosyltransferase II (LPS core synthesis) (glucosediaminyl) | ADP-L-glycero-D-manno-heptose + Heptosyl-kdo2-lipidA (glucosediaminyl) → ADP + H+ + Heptosyl-heptosyl-kdo2-lipidA (glucosediaminyl) | cytosol | - | WP_090605697.1 | -
Glucosyltransferase (LPS core synthesis) (glucosediamine) (glucosyl-(1->4Hep1)-heptosyl-(1->3)-heptosyl-(1->5)-kdo2-lipidA) | UDPglucose + Heptosyl-heptosyl-kdo2-lipidA (glucosediaminyl) → H+ + UDP + Glucosyl-heptosyl-heptosyl-kdo2-lipidA (glucosediamine) | cytosol | - | WP_090605527.1 | -
Heptosyltransferase (LPS core synthesis) (glucosediamine) (heptosyl-(1->3Hep2)-glucosyl-(1->4Hep1)-heptosyl-(1->3)-heptosyl-(1->5)-kdo2-lipidA) | ADP-L-glycero-D-manno-heptose + Glucosyl-heptosyl-heptosyl-kdo2-lipidA (glucosediamine) → ADP + H+ + Heptosyl-glucosyl-heptosyl-heptosyl-kdo2-lipidA (glucosediamine) | cytosol | - | - | -
Geobacter metallireucens modelified lipid A transport via ABC system (periplasm) | ATP [cytosol] + H2O [cytosol] + Heptosyl-glucosyl-heptosyl-heptosyl-kdo2-lipidA (glucosediamine) [cytosol] → ADP [cytosol] + H+ [cytosol] + Phosphate [cytosol] + Heptosyl-glucosyl-heptosyl-heptosyl-kdo2-lipidA (glucosediamine) [periplasm] | several | - | WP_090604852.1 | -
4-amino-4-deoxy-L-arabinotransferase (LPS lipid A modification, periplasmic face of membrane)) | Undecaprenyl phosphate-4-amino-4-deoxy-L-arabinose + Heptosyl-glucosyl-heptosyl-heptosyl-kdo2-lipidA (glucosediamine) → Undecaprenyl phosphate + 4-Amino-4-deoxy-L-arabinose modified core oligosaccharide lipid A (G. metallireducens, variant 2) | periplasm | - | WP_090603216.1 | -
G. metallireducens core lipid A transport via ABC system (periplasm to extracellular) | ATP [cytosol] + H2O [cytosol] + 4-Amino-4-deoxy-L-arabinose modified core oligosaccharide lipid A (G. metallireducens, variant 2) [periplasm] → ADP [cytosol] + H+ [cytosol] + Phosphate [cytosol] + 4-Amino-4-deoxy-L-arabinose modified core oligosaccharide lipid A (G. metallireducens, variant 2) [extracellular space] | several | - | - | -
Undecaprenyl phosphate transport (cytoplasm to periplasm) | Undecaprenyl phosphate [periplasm] → Undecaprenyl phosphate [cytosol] | several | - | - | -
UDP-N-2,N-3-di-(3-hydroxyacyl)glucosediamine pyrophosphatase | H2O + UDP-2,3-bis(3-hydroxytetradecanoyl)glucosediamine → 2 H+ + UMP + 2,3-Bis(3-hydroxytetradecanoyl)-beta-D-glucosediamine 1-phosphate | cytosol | - | WP_090607715.1 | -
UDP-3-O-acetylglucosamine deacetylase | H2O + UDP-3-O-(3-hydroxytetradecanoyl)-N-acetylglucosamine → Acetate + UDP-3-O-(3-hydroxytetradecanoyl)-D-glucosamine | cytosol | 3.5.1.108 | WP_090606628.1 | -
UDP-3-O-(3-hydroxymyristoyl)glucosamine acyltransferase | (R)-3-Hydroxytetradecanoyl-[acyl-carrier protein] + UDP-3-O-(3-hydroxytetradecanoyl)-D-glucosamine → Acyl carrier protein + H+ + UDP-2,3-bis(3-hydroxytetradecanoyl)glucosamine | cytosol | 2.3.1.191 | WP_090606629.1 | -
Lipid A disaccaride synthase | 2,3-Bis(3-hydroxytetradecanoyl)-beta-D-glucosaminyl 1-phosphate + UDP-2,3-bis(3-hydroxytetradecanoyl)glucosamine → H+ + Lipid A Disaccharide + UDP | cytosol | 2.4.1.182 | WP_090605954.1 | -
Tetraacyldisaccharide 4'kinase | ATP + Lipid A Disaccharide → ADP + H+ + 2,3,2'3'-Tetrakis(beta-hydroxymyristoyl)-D-glucosaminyl-1,6-beta-D-glucosamine 1,4'-bisphosphate | cytosol | 2.7.1.130 | WP_090606578.1 | -
UDP-sugar hydrolase | H2O + UDP-2,3-bis(3-hydroxytetradecanoyl)glucosamine → 2 H+ + 2,3-Bis(3-hydroxytetradecanoyl)-beta-D-glucosaminyl 1-phosphate + UMP | cytosol | 3.6.1.54 | WP_090607715.1 | -
Endotoxin Synthesis (myristoyl transferase) | KDO(2)-lipid IV(A) with laurate + Myristoyl-ACP (n-C14:0ACP) → Acyl carrier protein + KDO(2)-lipid (A) | cytosol | 2.3.1.243 | - | -
Heptosyltransferase I (LPS core synthesis) | ADP-L-glycero-D-manno-heptose + KDO(2)-lipid (A) → ADP + H+ + Heptosyl-kdo2-lipidA | cytosol | 2.4 | - | -
Heptosyltransferase II (LPS core synthesis) | ADP-L-glycero-D-manno-heptose + Heptosyl-kdo2-lipidA → ADP + H+ + Heptosyl-heptosyl-kdo2-lipidA | cytosol | 2 | WP_090605697.1 | -
LPS heptose kinase I (LPS core synthesis) | ATP + Heptosyl-heptosyl-kdo2-lipidA → ADP + H+ + Phospho-heptosyl-heptosyl-kdo2-lipidA | cytosol | - | - | -
Heptosyltransferase III (LPS core synthesis) | ADP-L-glycero-D-manno-heptose + Phospho-heptosyl-heptosyl-kdo2-lipidA → ADP + H+ + Heptosyl-phospho-heptosyl-heptosyl-kdo2-lipidA | cytosol | - | - | -
LPS heptose kinase II (LPS core synthesis) | ATP + Heptosyl-phospho-heptosyl-heptosyl-kdo2-lipidA → ADP + H+ + Phospho-heptosyl-phospho-heptosyl-heptosyl-kdo2-lipidA | cytosol | - | - | -
3-deoxy-D-manno-octulosonic acid transferase III (LPS core biosynthesis) | CMP-3-deoxy-D-manno-octulosonate + Phospho-heptosyl-phospho-heptosyl-heptosyl-kdo2-lipidA → CMP + H+ + Kdo-phospho-heptosyl-phospho-heptosyl-heptosyl-kdo2-lipidA | cytosol | - | - | -
Rhamnosyltransferase I (LPS core biosynthesis) | DTDP-L-rhamnose + Kdo-phospho-heptosyl-phospho-heptosyl-heptosyl-kdo2-lipidA → DTDP + H+ + Inner core oligosaccharide lipid A (E coli) | cytosol | - | - | -
Glucosyltransferase I (LPS core synthesis) | Inner core oligosaccharide lipid A (E coli) + UDPglucose → Glucosyl-inner core oligosaccharide lipid A + H+ + UDP | cytosol | - | - | -
Galactosyltransferase I (LPS core synthesis) | Glucosyl-inner core oligosaccharide lipid A + UDPglucose → Galactosyl-glucosyl-inner core oligosaccharide lipid A + H+ + UDP | cytosol | - | - | -
Glucosyltransferase II (LPS core synthesis) | Galactosyl-glucosyl-inner core oligosaccharide lipid A + UDPglucose → Glucosyl-galactosyl-glucosyl-inner core oligosaccharide lipid A + H+ + UDP | cytosol | - | - | -
Glucosyltransferase III (LPS core synthesis) | Glucosyl-galactosyl-glucosyl-inner core oligosaccharide lipid A + UDPglucose → Glucosyl-glucosyl-galactosyl-glucosyl-inner core oligosaccharide lipid A + H+ + UDP | cytosol | - | WP_090603324.1 | -
Heptosyltransferase IV (LPS core synthesis) | ADP-L-glycero-D-manno-heptose + Glucosyl-glucosyl-galactosyl-glucosyl-inner core oligosaccharide lipid A → ADP + Core oligosaccharide lipid A + H+ | cytosol | 2.4.1.56 | - | -
Core oligosaccharide lipid A transport via ABC system (periplasm) | ATP [cytosol] + Core oligosaccharide lipid A [cytosol] + H2O [cytosol] → ADP [cytosol] + H+ [cytosol] + Phosphate [cytosol] + Core oligosaccharide lipid A [periplasm] | several | - | WP_090604877.1 or WP_090607435.1 or WP_090608425.1 | -
Core oligosaccharide lipid A transport via vector (periplasm to extracellular) | Core oligosaccharide lipid A [periplasm] → Core oligosaccharide lipid A [extracellular space] | several | - | - | -
O16 anitgen (x4) ligase (periplasm) | Core oligosaccharide lipid A + (O16 antigen)x4 undecaprenyl diphosphate → H+ + (O16 antigen)x4 core oligosaccharide lipid A + Undecaprenyl diphosphate | periplasm | - | - | -
O16 antigen (x4) core oligosaccharide lipid A transport (periplasm to extracellular) | (O16 antigen)x4 core oligosaccharide lipid A [periplasm] → (O16 antigen)x4 core oligosaccharide lipid A [extracellular space] | several | - | - | -
Endotoxin Synthesis (palmitoleoyl ACP) | Cis-hexadec-9-enoyl-[acyl-carrier protein] (n-C16:1) + KDO(2)-lipid IV(A) → Acyl carrier protein + KDO(2)-lipid IV(A) with palmitoleoyl | cytosol | - | WP_090604242.1 | -
Endotoxin Synthesis (myristoyl transferase) | KDO(2)-lipid IV(A) with palmitoleoyl + Myristoyl-ACP (n-C14:0ACP) → Acyl carrier protein + Cold adapted KDO(2)-lipid (A) | cytosol | - | - | -
Lipid (cold) A transport via ABC system (periplasm) | ATP [cytosol] + H2O [cytosol] + Cold adapted KDO(2)-lipid (A) [cytosol] → ADP [cytosol] + H+ [cytosol] + Phosphate [cytosol] + Cold adapted KDO(2)-lipid (A) [periplasm] | several | - | WP_090607435.1 or WP_090608425.1 | -
Cold lipid A transport via vector (periplasm to extracellular) | Cold adapted KDO(2)-lipid (A) [periplasm] → Cold adapted KDO(2)-lipid (A) [extracellular space] | several | - | - | -
Rhamanosyl-N-acetylglucosamyl-undecaprenyl diphosphate O-acetyltransferase (LPS O16 antigen biosynthesis) | Acetyl-CoA + Rhamanosyl-N-acetylglucosamyl-undecaprenyl diphosphate → O-acetyl-rhamanosyl-N-acetylglucosamyl-undecaprenyl diphosphate + CoA | cytosol | - | WP_090603352.1 | -
Glucosyltransferase I (LPS O16 antigen biosynthesis) | O-acetyl-rhamanosyl-N-acetylglucosamyl-undecaprenyl diphosphate + UDPglucose → Glucosyl-O-acetyl-rhamanosyl-N-acetylglucosamyl-undecaprenyl diphosphate + H+ + UDP | cytosol | - | - | -
Galactofuranosyltransferase (LPS O16 antigen biosynthesis) | Glucosyl-O-acetyl-rhamanosyl-N-acetylglucosamyl-undecaprenyl diphosphate + UDP-D-galacto-1,4-furanose → Galactofuranosyl-glucosyl-O-acetyl-rhamanosyl-N-acetylglucosamyl-undecaprenyl diphosphate + H+ + UDP | cytosol | - | - | -
Glucosyltransferase II (LPS O16 antigen biosynthesis) | Galactofuranosyl-glucosyl-O-acetyl-rhamanosyl-N-acetylglucosamyl-undecaprenyl diphosphate + UDPglucose → H+ + O16 antigen undecaprenyl diphosphate + UDP | cytosol | - | - | -
O16 antigen (flippase, cytoplasm to periplasm) | O16 antigen undecaprenyl diphosphate [cytosol] → O16 antigen undecaprenyl diphosphate [periplasm] | several | - | WP_090607056.1 | -
O16 antigen polymerase (periplasm) | 2 O16 antigen undecaprenyl diphosphate → H+ + (O16 antigen)x2 undecaprenyl diphosphate + Undecaprenyl diphosphate | periplasm | - | - | -
O16 antigen polymerase (periplasm) | (O16 antigen)x2 undecaprenyl diphosphate + O16 antigen undecaprenyl diphosphate → H+ + (O16 antigen)x3 undecaprenyl diphosphate + Undecaprenyl diphosphate | periplasm | - | - | -
O16 antigen polymerase (periplasm) | (O16 antigen)x3 undecaprenyl diphosphate + O16 antigen undecaprenyl diphosphate → H+ + (O16 antigen)x4 undecaprenyl diphosphate + Undecaprenyl diphosphate | periplasm | - | - | -
Sedoheptulose 7-phosphate isomerase | Sedoheptulose 7-phosphate → D-Glycero-D-manno-heptose 7-phosphate | cytosol | 5.3.1.28 | WP_090605692.1 | -
D-glycero-D-manno-heptose 7-phosphate kinase | ATP + D-Glycero-D-manno-heptose 7-phosphate → ADP + D-Glycero-D-manno-heptose 1,7-bisphosphate + H+ | cytosol | - | WP_090605694.1 | -
D-glycero-D-manno-heptose 1,7-bisphosphate phosphatase | D-Glycero-D-manno-heptose 1,7-bisphosphate + H2O → D-Glycero-D-manno-heptose 1-phosphate + Phosphate | cytosol | - | WP_090606011.1 | -
D-glycero-D-manno-hepose 1-phosphate adenyltransferase | ATP + D-Glycero-D-manno-heptose 1-phosphate + H+ → ADP-D-glycero-D-manno-heptose + Diphosphate | cytosol | 2.7.7.70 | WP_090605694.1 | -
ADP-D-glycero-D-manno-heptose epimerase | ADP-D-glycero-D-manno-heptose → ADP-L-glycero-D-manno-heptose | cytosol | 5.1.3.20 | WP_090602144.1 | -
UDP-N-acetylglucosamine 3-dehydrogenase, NAD-dependent | NAD+ + UDP-N-acetyl-D-glucosamine ⇌ H+ + NADH + UDP-2-acetamido-2-deoxy-alpha-D-ribo-hexopyranos-3-ulose | cytosol | - | WP_090607743.1 | -
UDP-2-acetamido-2-deoxy-alpha-D-ribo-hexopyranos-3-ulose 3-aminotransferase | L-Glutamate + UDP-2-acetamido-2-deoxy-alpha-D-ribo-hexopyranos-3-ulose ⇌ 2-Oxoglutarate + UDP-2-N-acetylglucose-2,3-diamine | cytosol | - | - | -
UDP-4''-ketopentose:UDP-4-amino-4-deoxy-L-arabinose aminotransferase | L-Glutamate + UDP-4-keto-pyranose ⇌ 2-Oxoglutarate + Uridine 5''-diphospho-{beta}-4-deoxy-4-amino-L-arabinose | cytosol | 2.6.1.87 | - | -
UDP-glucuronate C-4'' decarboxylase | NAD+ + UDP-D-glucuronate → CO2 + NADH + UDP-4-keto-pyranose | cytosol | 1.1.1.305 | - | -
Transport (cytoplasm to periplasm) | Undecaprenyl phosphate-4-amino-4-deoxy-L-arabinose [cytosol] → Undecaprenyl phosphate-4-amino-4-deoxy-L-arabinose [periplasm] | several | - | - | -

Subsystem: Lipopolysaccharide Biosynthesis / Recycling